YL31 (AGStecher/OMM12-Resource): Spodoptera littoralis pheromone biosynthesis
Organism: Flavonifractor plautii
35 reactions and 6 genes.

- 3-Hydroxypropanoyl-CoA <-> H2O + Acrylyl-CoA in the cytosol. 3-Hydroxypropionyl-CoA hydro-lyase (EC 4.2.1.116), encoded by QQR04801_1.
- Acetyl-CoA + Myristoyl-CoA <-> CoA + 3-Oxopalmitoyl-CoA in the cytosol. myristoyl-CoA:acetylCoA C-myristoyltransferase (EC 2.3.1.9, 2.3.1.16), encoded by QQR04640_1 or QQR07186_1 or QQR07521_1 or QQR07581_1.
- NAD + (S)-3-Hydroxyhexadecanoyl-CoA <-> H+ + NADH + 3-Oxopalmitoyl-CoA in the cytosol. (S)-3-Hydroxyhexadecanoyl-CoA:NAD+ oxidoreductase (EC 1.1.1.35), encoded by QQR04802_1.
- 3-Hydroxyisovaleryl-CoA <-> H2O + H+ + Dimethylacryloyl-CoA in the cytosol. 3-Hydroxyisopentyl-CoA hydro-lyase (EC 4.2.1.17), encoded by QQR04801_1.
- (S)-3-Hydroxydodecanoyl-CoA <-> H2O + (2E)-Dodecenoyl-CoA in the cytosol. (S)-3-Hydroxydodecanoyl-CoA hydro-lyase (EC 4.2.1.74), encoded by QQR04801_1.
- 2-methyl-3-hydroxy-butyryl-CoA <-> H2O + Tiglyl-CoA in the cytosol. (2S,3S)-3-Hydroxy-2-methylbutanoyl-CoA hydro-liase (EC 4.2.1.17), encoded by QQR04801_1.
- H2O + H+ + Tiglyl-CoA <-> 3-Hydroxy-2-methyl-butyryl-CoA in the cytosol. Enoyl-CoA-hydratase-1 (EC 4.2.1.17), encoded by QQR04801_1.
- H2O + Methacrylyl-CoA <-> (S)-3-Hydroxyisobutyryl-CoA in the cytosol. (S)-3-Hydroxyisobutyryl-CoA hydro-lyase (EC 4.2.1.17), encoded by QQR04801_1.
- (S)-3-Hydroxyhexadecanoyl-CoA <-> H2O + (2E)-Hexadecenoyl-CoA in the cytosol. (S)-3-Hydroxyhexadecanoyl-CoA hydro-lyase (EC 4.2.1.74), encoded by QQR04801_1.
- NAD + (S)-3-Hydroxydodecanoyl-CoA <-> H+ + NADH + 3-Oxododecanoyl-CoA in the cytosol. (S)-3-Hydroxydodecanoyl-CoA:NAD+ oxidoreductase (EC 1.1.1.35), encoded by QQR04802_1.
- NAD + (S)-Hydroxydecanoyl-CoA <-> H+ + NADH + 3-Oxodecanoyl-CoA in the cytosol. (S)-Hydroxydecanoyl-CoA:NAD+ oxidoreductase (EC 1.1.1.35), encoded by QQR04802_1.
- (S)-Hydroxydecanoyl-CoA <-> H2O + (2E)-Decenoyl-CoA in the cytosol. (S)-Hydroxydecanoyl-CoA hydro-lyase (EC 4.2.1.74), encoded by QQR04801_1.
- NAD + (S)-Hydroxyoctanoyl-CoA <-> H+ + NADH + 3-Oxooctanoyl-CoA in the cytosol. (S)-Hydroxyoctanoyl-CoA:NAD+ oxidoreductase (EC 1.1.1.35), encoded by QQR04802_1.
- (S)-Hydroxyoctanoyl-CoA <-> H2O + (2E)-Octenoyl-CoA in the cytosol. (S)-Hydroxyoctanoyl-CoA hydro-lyase (EC 4.2.1.74), encoded by QQR04801_1.
- NAD + (S)-Hydroxyhexanoyl-CoA <-> H+ + NADH + 3-Oxohexanoyl-CoA in the cytosol. (S)-Hydroxyhexanoyl-CoA:NAD+ oxidoreductase (EC 1.1.1.35), encoded by QQR04802_1.
- (S)-Hydroxyhexanoyl-CoA <-> H2O + (2E)-Hexenoyl-CoA in the cytosol. (S)-Hydroxyhexanoyl-CoA hydro-lyase (EC 4.2.1.74), encoded by QQR04801_1.
- H2O + cis-2-Methyl-5-isopropylhexa-2,5-dienoyl-CoA <-> 3-Hydroxy-2,6-dimethyl-5-methylene-heptanoyl-CoA in the cytosol. cis-2-Methyl-5-isopropylhexa-2,5-dienoyl-CoA hydro-lyase (EC 4.2.1.17), encoded by QQR04801_1.
- H2O + trans-2-Methyl-5-isopropylhexa-2,5-dienoyl-CoA <-> 3-Hydroxy-2,6-dimethyl-5-methylene-heptanoyl-CoA in the cytosol. trans-2-Methyl-5-isopropylhexa-2,5-dienoyl-CoA hydro-lyase (EC 4.2.1.17), encoded by QQR04801_1.
- H2O + 5-Carboxy-2-pentenoyl-CoA <-> H+ + (3S)-3-Hydroxyadipyl-CoA in the cytosol. (3S)-3-hydroxyacyl-CoA hydro-lyase (EC 4.2.1.17), encoded by QQR04801_1.
- NAD + (S)-3-Hydroxyacyl-CoA <-> H+ + NADH + 3-Oxoacyl-CoA in the cytosol. (3S)-3-Hydroxyacyl-CoA:NAD+ oxidoreductase (EC 1.1.1.35), encoded by QQR04802_1.
- (S)-3-Hydroxyacyl-CoA <-> H2O + trans-2-Enoyl-CoA in the cytosol. (3S)-3-Hydroxyacyl-CoA hydro-lyase (EC 4.2.1.74), encoded by QQR04801_1.
- (R)-3-Hydroxyacyl-CoA <-> H2O + cis-2,3-Dehydroacyl-CoA in the cytosol. (3R)-3-Hydroxyacyl-CoA hydro-lyase (EC 4.2.1.17), encoded by QQR04801_1.
- H+ + NADH + 3-Oxotetradecanoyl-CoA -> NAD + (S)-3-Hydroxytetradecanoyl-CoA in the cytosol. (S)-3-Hydroxytetradecanoyl-CoA:NAD+ oxidoreductase (EC 1.1.1.35), encoded by QQR04802_1.
- (S)-3-Hydroxytetradecanoyl-CoA <-> H2O + (2E)-Tetradecenoyl-CoA in the cytosol. (S)-3-Hydroxytetradecanoyl-CoA hydro-lyase (EC 4.2.1.74), encoded by QQR04801_1.
- 3-Hydroxy-OPC8-CoA <-> H2O + trans-2-Enoyl-OPC8-CoA in the cytosol. rxn07679 (EC 4.2.1.74), encoded by QQR04801_1.
- NAD + 3-Hydroxy-OPC8-CoA <-> H+ + NADH + 3-Oxo-OPC8-CoA in the cytosol. rxn07680 (EC 1.1.1.35), encoded by QQR04802_1.
- 3-Hydroxy-OPC6-CoA <-> H2O + trans-2-Enoyl-OPC6-CoA in the cytosol. rxn07683 (EC 4.2.1.74), encoded by QQR04801_1.
- NAD + 3-Hydroxy-OPC6-CoA <-> H+ + NADH + 3-Oxo-OPC6-CoA in the cytosol. rxn07684 (EC 1.1.1.35), encoded by QQR04802_1.
- 3-Hydroxy-OPC4-CoA <-> H2O + trans-2-Enoyl-OPC4-CoA in the cytosol. rxn07687 (EC 4.2.1.74), encoded by QQR04801_1.
- NAD + 3-Hydroxy-OPC4-CoA <-> H+ + NADH + 3-Oxo-OPC4-CoA in the cytosol. rxn07688 (EC 1.1.1.35), encoded by QQR04802_1.
- NAD + (6Z,9Z,12Z,15Z,18Z,21Z)-3-Hydroxytetracosahexa-6,9,12,15,18,21- enoyl-CoA <-> H+ + NADH + (6Z,9Z,12Z,15Z,18Z,21Z)-3-Oxotetracosahexa-6,9,12,15,18,21-enoyl-CoA in the cytosol. rxn07726 (EC 1.1.1.35, 1.1.1.211), encoded by QQR04802_1.
- NAD + (6Z,9Z,12Z,15Z,18Z)-3-Hydroxytetracosapenta-6,9,12,15,18-enoyl-CoA <-> H+ + NADH + (6Z,9Z,12Z,15Z,18Z)-3-Oxotetracosapenta-6,9,12,15,18-enoyl-CoA in the cytosol. rxn07742 (EC 1.1.1.35, 1.1.1.211), encoded by QQR04802_1.
- H2O + (2E)-5-Methylhexa-2,4-dienoyl-CoA <-> 3-Hydroxy-5-methylhex-4-enoyl-CoA in the cytosol. 3-hydroxy-5-methylhex-4-enoyl-CoA hydro-lyase (EC 4.2.1.17), encoded by QQR04801_1.
- (S)-3-Hydroxyoctadecanoyl-CoA <-> H2O + (2E)-Octadecenoyl-CoA in the cytosol. 3-hydroxyacyl-CoA dehydratase (3-hydroxyoctadecanoyl-CoA) (EC 4.2.1.17), encoded by QQR04801_1.
- H2O + H+ + Methacrylyl-CoA <-> 3-Hydroxyisobutyryl-CoA in the cytosol. Enoyl-CoA hydratase (EC 4.2.1.17), encoded by QQR04801_1.

Genes: QQR04801_1, QQR04640_1, QQR07186_1, QQR07521_1, QQR07581_1, QQR04802_1